One subsystem of AGORA2 Klebsiella pneumoniae subsp pneumoniae KPNIH10, a genome-scale metabolic model of Klebsiella pneumoniae subsp pneumoniae KPNIH10, version 2.01: 3 reactions and 4 genes.
Reactions are grouped by the subsystem they have in other AGORA2 strains.

- Glycodeoxycholic Acid + Water => deoxycholic acid + Glycine + proton in the periplasm. Glycodeoxycholate hydrolysis by bile salt hydrolase (EC 3.5.1.24), periplasmatic, no gene assigned.
- 3alpha,7alpha,12alpha,24-Tetrahydroxy-5beta-cholestanoyl-CoA + Nicotinamide adenine dinucleotide <=> 3alpha,7alpha,12alpha-trihydroxy-24-oxo-5beta-cholestan-26-oyl-CoA(4-) + proton + Nicotinamide adenine dinucleotide - reduced in the cytoplasm. rxn03289, encoded by KPNIH10_RS01010 or WP_071526697.1 or KPNIH10_RS19120 or KPNIH10_RS15460.
- Water + Taurodeoxycholic acid => deoxycholic acid + Taurine in the periplasm. Taurodeoxycholate hydrolysis by bile salt hydrolase (EC 3.5.1.24), periplasmatic, no gene assigned.

Subsystem: Bile acid metabolism